One subsystem of Empty model structure (qLSLab/integrate), a genome-scale metabolic model of Homo sapiens: 25 reactions and 72 genes.
The model file names no subsystems; reactions are grouped by the subsystem or pathway that their identifiers have in BiGG, VMH, KEGG or MetaCyc, so a group may be only a fragment of its pathway.

1. EXRiboflavin
   riboflavinx [extracellular] → riboflavinc [cytosol] Closed in the default model.

2. TransportFAD
   FADm [mitochondrium] + FADH2c [cytosol] → FADc [cytosol] + FADH2m [mitochondrium]

3. ExFolate
   folatex [extracellular] → folatec [cytosol]
   Genes: FOLR1 or FOLR3 or FOLR2

4. DmLact
   lactatec [cytosol] → lactatex [extracellular]
   Genes: SLC16A8 or SLC16A7 or SLC16A3 or SLC16A1 or SLC5A8

5. DmBiomass
   biomassc [cytosol] → biomassx [extracellular]

6. Dm2oxobutyrate
   2oxobutyratec [cytosol] → 2oxobutyratex [extracellular]

7. DmH2O2
   H2O2m [mitochondrium] → H2O2x [extracellular]

8. DmGSSG
   GSSGm [mitochondrium] → GSSGx [extracellular]

9. DmGlu
   glutamatec [cytosol] → glutamatex [extracellular]
   Genes: SLC38A3

10. DmAla
   alaninec [cytosol] → alaninex [extracellular]
   Genes: SLC7A2 or SLC38A5 or SLC38A1 or SLC36A1 or SLC38A2 or SLC38A4 or SLC7A1 or SLC7A3 or SLC36A4 or SLC36A2 or SLC38A3 or SLC6A14 or (ACE2 and SLC6A19) or (CLTRN and SLC6A18) or (CLTRN and SLC6A19)

11. DmAsp
   aspartatec [cytosol] → aspartatex [extracellular]
   Genes: SLC1A3 or SLC1A6 or SLC1A1 or SLC1A2 or SLC1A7

12. DmPalm
   palmitatec [cytosol] → palmitatex [extracellular]
   Genes: GOT2 or SLC27A1 or CD36 or SLC27A4

13. ExSulfitem
   sulfitem [mitochondrium] → sulfitex [extracellular]

14. ExCystineGlu
   cystinex [extracellular] + glutamatec [cytosol] → cystinec [cytosol] + glutamatex [extracellular]

15. ExCystineSer
   cystinex [extracellular] + serinec [cytosol] → cystinec [cytosol] + serinex [extracellular]

16. CMPuptake
   CMPx [extracellular] → CMPc [cytosol]

17. UMPuptake
   UMPx [extracellular] → UMPc [cytosol]

18. Transport_ala_B_c_e
   bAlac [cytosol] → bAla [extracellular]

19. Transport_octanoyl_ACP_c_e
   octanoyl_ACP [extracellular] → octanoyl_ACP [cytosol] Closed in the default model.

20. HC00576 Transport
   hcarnc [cytosol] → Homocarnosine [extracellular]

21. 4abut Transport
   4aminobutyratec [cytosol] → 4-Aminobutanoate [extracellular]

22. Complex1ROS
   4.75 Hm [mitochondrium] + NADHm [mitochondrium] + 0.05 O2m [mitochondrium] + 0.95 ubiquinonem [mitochondrium] → 3.8 Hc [cytosol] + NADm [mitochondrium] + 0.05 superoxideAnionm [mitochondrium] + 0.95 ubiquinolm [mitochondrium]
   Genes: NDUFAB1 and NDUFS1 and NDUFB4 and NDUFB2 and NDUFB7 and NDUFC1 and NDUFS8 and NDUFS7 and NDUFB3 and NDUFA8 and NDUFA1 and NDUFA5 and NDUFA10 and NDUFA2 and NDUFB5 and NDUFA9 and NDUFB10 and NDUFB11 and NDUFB9 and NDUFC2 and NDUFS2 and NDUFB6 and NDUFB8 and NDUFV1 and NDUFS5 and NDUFA3 and NDUFA11 and NDUFV2 and NDUFB1 and NDUFA6 and NDUFA13 and MT-ND6 and MT-ND2 and MT-ND5 and MT-ND3 and MT-ND4 and MT-ND1 and MT-ND4L and NDUFS3

23. ExH
   Hc [cytosol] ⇌ Hx [extracellular]

24. Ex3HB
   3hydroxybutanoatex [extracellular] + Hx [extracellular] → 3hydroxybutanoatec [cytosol] + Hc [cytosol]

25. Transport3HB_forward
   3hydroxybutanoatec [cytosol] + Hc [cytosol] → 3hydroxybutanoatem [mitochondrium] + Hm [mitochondrium]

Genes: NDUFAB1, NDUFS1, NDUFB4, NDUFB2, NDUFB7, NDUFC1, NDUFS8, NDUFS7, NDUFB3, NDUFA8, NDUFA1, NDUFA5, NDUFA10, NDUFA2, NDUFB5, NDUFA9, NDUFB10, NDUFB11, NDUFB9, NDUFC2, NDUFS2, NDUFB6, NDUFB8, NDUFV1, NDUFS5, NDUFA3, NDUFA11, NDUFV2, NDUFB1, NDUFA6, NDUFA13, MT-ND6, MT-ND2, MT-ND5, MT-ND3, MT-ND4, MT-ND1, MT-ND4L, NDUFS3, FOLR1, FOLR3, FOLR2, SLC16A8, SLC16A7, SLC16A3, SLC16A1, SLC5A8, SLC38A3, SLC7A2, SLC38A5, SLC38A1, SLC36A1, SLC38A2, SLC38A4, SLC7A1, SLC7A3, SLC36A4, SLC36A2, SLC6A14, ACE2, SLC6A19, CLTRN, SLC6A18, SLC1A3, SLC1A6, SLC1A1, SLC1A2, SLC1A7, GOT2, SLC27A1, CD36, SLC27A4

Subsystem: Transport